Pathway: Monobactam biosynthesis - Ralstonia solanacearum CFBP2957
KEGG pathway rsc00261
Organism: Ralstonia solanacearum CFBP2957 (Prokaryotes > Bacteria > Betaproteobacteria > Ralstonia)
The steps and any description are KEGG's general ones. This genome's genes are matched to them by orthology.
Class: Metabolism > Biosynthesis of other secondary metabolites

[Reactions]
  L-Aspartate => 4-Phospho-L-aspartate. ATP + L-Aspartate <=> ADP + 4-Phospho-L-aspartate (R00480, EC 2.7.2.4). Catalysed by aspartate kinase: lysC (RCFBP_20262).
  Sulfate => Adenylyl sulfate. ATP + Sulfate <=> Diphosphate + Adenylyl sulfate (R00529, EC 2.7.7.4). Catalysed by sulfate adenylyltransferase subunit 1: cysN (RCFBP_11005); sulfate adenylyltransferase subunit 2: cysD (RCFBP_11004).
  Pyruvate + L-Aspartate 4-semialdehyde => (2S,4S)-4-Hydroxy-2,3,4,5-tetrahydrodipicolinate. L-Aspartate 4-semialdehyde + Pyruvate <=> (2S,4S)-4-Hydroxy-2,3,4,5-tetrahydrodipicolinate + H2O (R10147, EC 4.3.3.7). Catalysed by 4-hydroxy-tetrahydrodipicolinate synthase: dapA (RCFBP_10753), dapA (RCFBP_10897), dapA (RCFBP_20751), dapA (RCFBP_20289).
  (2S,4S)-4-Hydroxy-2,3,4,5-tetrahydrodipicolinate => 2,3,4,5-Tetrahydrodipicolinate. 2,3,4,5-Tetrahydrodipicolinate + NAD+ + H2O <=> (2S,4S)-4-Hydroxy-2,3,4,5-tetrahydrodipicolinate + NADH + H+ (R04198, EC 1.17.1.8). Catalysed by 4-hydroxy-tetrahydrodipicolinate reductase: dapB (RCFBP_10705).
  (2S,4S)-4-Hydroxy-2,3,4,5-tetrahydrodipicolinate => 2,3,4,5-Tetrahydrodipicolinate. 2,3,4,5-Tetrahydrodipicolinate + NADP+ + H2O <=> (2S,4S)-4-Hydroxy-2,3,4,5-tetrahydrodipicolinate + NADPH + H+ (R04199, EC 1.17.1.8). Catalysed by 4-hydroxy-tetrahydrodipicolinate reductase: dapB.

[Other genes on the map]
  asd (RCFBP_11399): aspartate-semialdehyde dehydrogenase, NAD(P)-binding [K00133; EC 1.2.1.11]
